Polaromonas sp. JS666 SEED model (ModelSEED/ProjectNotebooks): Reactions with no subsystem (part 2 of 4)
Organism: Polaromonas sp. JS666
624 reactions and 497 genes.

reaction | equation | compartment | EC | gene rule | PMID
diacylglycerol kinase (n-C12:0) | ATP + 1,2-Diacyl-sn-glycerol didodecanoyl ⇌ ADP + 1,2-didodecanoyl-sn-glycerol 3-phosphate | cytosol | 2.7.1.107 | peg.3764 | -
CDP-diacylglycerol synthetase (n-C12:0) | CTP + 1,2-didodecanoyl-sn-glycerol 3-phosphate ⇌ PPi + CDP-1,2-didodecanoylglycerol | cytosol | 2.7.7.41 | (peg.3321) or (peg.408) | -
Phosphatidylserine syntase (n-C12:0) | L-Serine + CDP-1,2-didodecanoylglycerol → CMP + H+ + phosphatidylserine didodecanoyl | cytosol | 2.7.8.8 | peg.3756 | -
Phospholipase A2 (phosphatidylethanolamine, n-C14:0) (periplasm) | H2O + phosphatidylethanolamine ditetradecanoyl ⇌ H+ + Myristic acid + 1-Acyl-sn-glycero-3-phosphoethanolamine tetradecanoyl | cytosol | 3.1.1.4 | peg.4355 | -
Phospholipase A1 (phosphatidate, n-C14:0) (periplasm) | H2O + 1,2-ditetradecanoyl-sn-glycerol 3-phosphate ⇌ H+ + Myristic acid + 2-tetradecanoyl-sn-glycerol 3-phosphate | cytosol | 3.1.1.32 | peg.4355 | -
Phospholipase A1 (phosphatidylethanolamine, n-C14:0) (periplasm) | H2O + phosphatidylethanolamine ditetradecanoyl ⇌ H+ + Myristic acid + 2-Acyl-sn-glycero-3-phosphoethanolamine tetradecanoyl | cytosol | 3.1.1.32 | peg.4355 | -
Lysophospholipase L1 (2-acylglycerophosphotidate, n-C14:0) (periplasm) | H2O + 1-tetradecanoyl-sn-glycerol 3-phosphate ⇌ H+ + Glycerol-3-phosphate + Myristic acid | cytosol | 3.1.1.5 | peg.5019 | -
glycerol-3-phosphate acyltransferase (C12:0) | Glycerol-3-phosphate + Dodecanoyl-ACP → ACP + 1-dodecanoyl-sn-glycerol 3-phosphate | cytosol | 2.3.1.15 | peg.187 and peg.5122 | -
Phosphatidylglycerol synthase (n-C16:1) | Glycerol-3-phosphate + CDP-1,2-dihexadec-9-enoylglycerol ⇌ CMP + Phosphatidylglycerophosphate dihexadec-9-enoyl | cytosol | 2.7.8.5 | peg.2054 | -
phosphatidylglycerol phosphate phosphatase (n-C16:1) | H2O + Phosphatidylglycerophosphate dihexadec-9-enoyl → Phosphate + H+ + Phosphatidylglycerol dihexadec-9-enoyl | cytosol | 3.1.3.27 | peg.1078 | -
Phospholipase A1 (phosphatidylglycerol, n-C16:1) (periplasm) | H2O + Phosphatidylglycerol dihexadec-9-enoyl ⇌ H+ + hexadecenoate + 2-Acyl-sn-glycero-3-phosphoglycerol hexadec-9-enoyl | cytosol | 3.1.1.32 | peg.4355 | -
Phospholipase A1 (phosphatidylethanolamine, n-C16:1) (periplasm) | H2O + phosphatidylethanolamine dihexadec-9enoyl ⇌ H+ + hexadecenoate + 2-Acyl-sn-glycero-3-phosphoethanolamine hexadec-9-enoyl | cytosol | 3.1.1.32 | peg.4355 | -
Phospholipase A1 (phosphatidate, n-C16:1) (periplasm) | H2O + 1,2-dihexadec-9-enoyl-sn-glycerol 3-phosphate ⇌ H+ + hexadecenoate + 2-hexadec-9-enoyl-sn-glycerol 3-phosphate | cytosol | 3.1.1.32 | peg.4355 | -
Lysophospholipase L2 (2-acylglycerophosphotidate, n-C16:1) | H2O + 2-hexadec-9-enoyl-sn-glycerol 3-phosphate ⇌ H+ + Glycerol-3-phosphate + hexadecenoate | cytosol | 3.1.1.5 | peg.5019 | -
Lysophospholipase L2 (2-acylglycerophosphotidate, n-C14:1) | H2O + 2-tetradec-7-enoyl-sn-glycerol 3-phosphate ⇌ H+ + Glycerol-3-phosphate + tetradecenoate | cytosol | 3.1.1.5 | peg.5019 | -
glycerol-3-phosphate acyltransferase (C18:0) | Glycerol-3-phosphate + Octadecanoyl-ACP → ACP + 1-octadecanoyl-sn-glycerol 3-phosphate | cytosol | 2.3.1.15 | peg.187 and peg.5122 | -
1-octadecanoyl-sn-glycerol 3-phosphate O-acyltransferase (n-C18:0) | Octadecanoyl-ACP + 1-octadecanoyl-sn-glycerol 3-phosphate → ACP + 1,2-dioctadecanoyl-sn-glycerol 3-phosphate | cytosol | 2.3.1.51 | (peg.3255) or (peg.3320) | -
CDP-diacylglycerol synthetase (n-C18:0) | CTP + 1,2-dioctadecanoyl-sn-glycerol 3-phosphate ⇌ PPi + CDP-1,2-dioctadecanoylglycerol | cytosol | 2.7.7.41 | (peg.3321) or (peg.408) | -
Phosphatidylserine syntase (n-C18:0) | L-Serine + CDP-1,2-dioctadecanoylglycerol → CMP + H+ + phosphatidylserine dioctadecanoyl | cytosol | 2.7.8.8 | peg.3756 | -
Phospholipase A1 (phosphatidate, n-C18:0) (periplasm) | H2O + 1,2-dioctadecanoyl-sn-glycerol 3-phosphate ⇌ H+ + ocdca_C18H35O2 + 2-octadecanoyl-sn-glycerol 3-phosphate | cytosol | 3.1.1.32 | peg.4355 | -
Phospholipase A1 (phosphatidylethanolamine, n-C18:0) (periplasm) | H2O + phosphatidylethanolamine dioctadecanoyl ⇌ H+ + ocdca_C18H35O2 + 2-Acyl-sn-glycero-3-phosphoethanolamine (n-C18:0) | cytosol | 3.1.1.32 | peg.4355 | -
Phospholipase A2 (phosphatidylglycerol, n-C18:0) (periplasm) | H2O + Phosphatidylglycerol dioctadecanoyl ⇌ H+ + ocdca_C18H35O2 + 1-Acyl-sn-glycero-3-phosphoglycerol octadecanoyl | cytosol | 3.1.1.4 | peg.4355 | -
Phospholipase A2 (phosphatidylethanolamine, n-C18:0) (periplasm) | H2O + phosphatidylethanolamine dioctadecanoyl ⇌ 3 H+ + ocdca_C18H35O2 + L-2-Lysophosphatidylethanolamine | cytosol | 3.1.1.4 | peg.4355 | -
Phospholipase A1 (phosphatidylglycerol, n-C18:0) (periplasm) | H2O + Phosphatidylglycerol dioctadecanoyl ⇌ H+ + ocdca_C18H35O2 + 2-Acyl-sn-glycero-3-phosphoglycerol octadecanoyl | cytosol | 3.1.1.32 | peg.4355 | -
Lysophospholipase L2 (2-acylglycerophosphoglycerol, n-C18:0) | H2O + 2-Acyl-sn-glycero-3-phosphoglycerol octadecanoyl ⇌ H+ + ocdca + Glycerophosphoglycerol | cytosol | 3.1.1.5 | peg.5019 | -
Phospholipase A1 (phosphatidylethanolamine, n-C18:0) (periplasm) | H2O + phosphatidylethanolamine dioctadecanoyl ⇌ H+ + ocdca + 2-Acyl-sn-glycero-3-phosphoethanolamine (n-C18:0) | cytosol | 3.1.1.32 | peg.4355 | -
Phospholipase A2 (phosphatidylethanolamine, n-C18:0) (periplasm) | H2O + phosphatidylethanolamine dioctadecanoyl ⇌ 3 H+ + ocdca + L-2-Lysophosphatidylethanolamine | cytosol | 3.1.1.4 | peg.4355 | -
Phospholipase A2 (phosphatidylethanolamine, n-C18:1) (periplasm) | H2O + phosphatidylethanolamine dioctadec-11-enoyl ⇌ H+ + L-2-Lysophosphatidylethanolamine + octadecenoate | cytosol | 3.1.1.4 | peg.4355 | -
Lysophospholipase L1 (2-acylglycerophosphoethanolamine, n-C18:0) (periplasm) | H2O + H+ + L-2-Lysophosphatidylethanolamine → Glycerophosphoethanolamine + ocdca | cytosol | 3.1.1.5 | peg.5019 | -
Lysophospholipase L1 (2-acylglycerophosphoethanolamine, n-C18:0) (periplasm) | H2O + H+ + L-2-Lysophosphatidylethanolamine → Glycerophosphoethanolamine + ocdca_C18H35O2 | cytosol | 3.1.1.5 | peg.5019 | -
Phospholipase A2 (phosphatidate, n-C18:1) (periplasm) | H2O + 1,2-dioctadec-11-enoyl-sn-glycerol 3-phosphate ⇌ H+ + octadecenoate + 1-octadec-11-enoyl-sn-glycerol 3-phosphate | cytosol | 3.1.1.4 | peg.4355 | -
Phospholipase A2 (phosphatidylglycerol, n-C18:1) (periplasm) | H2O + Phosphatidylglycerol dioctadec-11-enoyl ⇌ H+ + octadecenoate + 1-Acyl-sn-glycero-3-phosphoglycerol octadec-11-enoyl | cytosol | 3.1.1.4 | peg.4355 | -
fatty-acid--CoA ligase (octadecenoate) | ATP + CoA + H+ + octadecenoate → PPi + AMP + Octadecenoyl-CoA | cytosol | 6.2.1.3 | (peg.1148) or (peg.1393) or (peg.1499) or (peg.2519) or (peg.3982) or (peg.4231) or (peg.4297) or (peg.762) or (peg.806) or (peg.835) or (peg.837) | -
Phospholipase A1 (phosphatidylglycerol, n-C18:1) (periplasm) | H2O + Phosphatidylglycerol dioctadec-11-enoyl ⇌ H+ + octadecenoate + 2-Acyl-sn-glycero-3-phosphoglycerol octadec-11-enoyl | cytosol | 3.1.1.32 | peg.4355 | -
Lysophospholipase L1 (2-acylglycerophosphotidate, n-C18:1) (periplasm) | H2O + 1-octadec-11-enoyl-sn-glycerol 3-phosphate ⇌ H+ + Glycerol-3-phosphate + octadecenoate | cytosol | 3.1.1.5 | peg.5019 | -
Phosphatidylglycerol synthase (n-C18:1) | Glycerol-3-phosphate + CDP-1,2-dioctadec-11-enoylglycerol ⇌ CMP + Phosphatidylglycerophosphate dioctadec-11-enoyl | cytosol | 2.7.8.5 | peg.2054 | -
phosphatidylglycerol phosphate phosphatase (n-C18:1) | H2O + Phosphatidylglycerophosphate dioctadec-11-enoyl → Phosphate + H+ + Phosphatidylglycerol dioctadec-11-enoyl | cytosol | 3.1.3.27 | peg.1078 | -
Lysophospholipase L1 (2-acylglycerophosphotidate, n-C14:1) (periplasm) | H2O + 1-tetradec-7-enoyl-sn-glycerol 3-phosphate ⇌ H+ + Glycerol-3-phosphate + tetradecenoate | cytosol | 3.1.1.5 | peg.5019 | -
glycerol-3-phosphate acyltransferase (C16:1) | Glycerol-3-phosphate + Hexadecenoyl-ACP → ACP + 1-hexadec-9-enoyl-sn-glycerol 3-phosphate | cytosol | 2.3.1.15 | peg.187 and peg.5122 | -
1-hexadec-7-enoyl-sn-glycerol 3-phosphate O-acyltransferase (n-C16:1) | Hexadecenoyl-ACP + 1-hexadec-9-enoyl-sn-glycerol 3-phosphate → ACP + 1,2-dihexadec-9-enoyl-sn-glycerol 3-phosphate | cytosol | 2.3.1.51 | (peg.3255) or (peg.3320) | -
diacylglycerol kinase (n-C16:1) | ATP + 1,2-Diacyl-sn-glycerol dihexadec-9-enoyl ⇌ ADP + 1,2-dihexadec-9-enoyl-sn-glycerol 3-phosphate | cytosol | 2.7.1.107 | peg.3764 | -
CDP-diacylglycerol synthetase (n-C16:1) | CTP + 1,2-dihexadec-9-enoyl-sn-glycerol 3-phosphate ⇌ PPi + CDP-1,2-dihexadec-9-enoylglycerol | cytosol | 2.7.7.41 | (peg.3321) or (peg.408) | -
Phosphatidylserine syntase (n-C16:1) | L-Serine + CDP-1,2-dihexadec-9-enoylglycerol → CMP + H+ + phosphatidylserine dihexadec-9-enoyl | cytosol | 2.7.8.8 | peg.3756 | -
Phospholipase A2 (phosphatidate, n-C16:1) (periplasm) | H2O + 1,2-dihexadec-9-enoyl-sn-glycerol 3-phosphate ⇌ H+ + hexadecenoate + 1-hexadec-9-enoyl-sn-glycerol 3-phosphate | cytosol | 3.1.1.4 | peg.4355 | -
fatty-acid--CoA ligase (hexadecenoate), peroxisomal | ATP + CoA + H+ + hexadecenoate → PPi + AMP + Hexadecenoyl-CoA | cytosol | 6.2.1.3 | (peg.1148) or (peg.1393) or (peg.1499) or (peg.2519) or (peg.3982) or (peg.4231) or (peg.4297) or (peg.762) or (peg.806) or (peg.835) or (peg.837) | -
Phospholipase A2 (phosphatidylethanolamine, n-C16:1) (periplasm) | H2O + phosphatidylethanolamine dihexadec-9enoyl ⇌ H+ + hexadecenoate + 1-Acyl-sn-glycero-3-phosphoethanolamine hexadec-9-enoyl | cytosol | 3.1.1.4 | peg.4355 | -
Phospholipase A2 (phosphatidylglycerol, n-C16:1) (periplasm) | H2O + Phosphatidylglycerol dihexadec-9-enoyl ⇌ H+ + hexadecenoate + 1-Acyl-sn-glycero-3-phosphoglycerol hexadec-9-enoyl | cytosol | 3.1.1.4 | peg.4355 | -
Phosphatidylglycerol synthase (n-C14:1) | Glycerol-3-phosphate + CDP-1,2-ditetradec-7-enoylglycerol ⇌ CMP + Phosphatidylglycerophosphate ditetradec-7-enoyl | cytosol | 2.7.8.5 | peg.2054 | -
phosphatidylglycerol phosphate phosphatase (n-C14:1) | H2O + Phosphatidylglycerophosphate ditetradec-7-enoyl → Phosphate + H+ + Phosphatidylglycerol ditetradec-7-enoyl | cytosol | 3.1.3.27 | peg.1078 | -
Phospholipase A1 (phosphatidylglycerol, n-C14:1) (periplasm) | H2O + Phosphatidylglycerol ditetradec-7-enoyl ⇌ H+ + tetradecenoate + 2-Acyl-sn-glycero-3-phosphoglycerol tetradec-7-enoyl | cytosol | 3.1.1.32 | peg.4355 | -
Phospholipase A2 (phosphatidylethanolamine, n-C14:1) (periplasm) | H2O + phosphatidylethanolamine ditetradec-7-enoyl ⇌ H+ + tetradecenoate + 1-Acyl-sn-glycero-3-phosphoethanolamine tetradec-7-enoyl | cytosol | 3.1.1.4 | peg.4355 | -
Phospholipase A2 (phosphatidylglycerol, n-C14:1) (periplasm) | H2O + Phosphatidylglycerol ditetradec-7-enoyl ⇌ H+ + tetradecenoate + 1-Acyl-sn-glycero-3-phosphoglycerol tetradec-7-enoyl | cytosol | 3.1.1.4 | peg.4355 | -
glycerol-3-phosphate acyltransferase (C18:1) | Glycerol-3-phosphate + Octadecenoyl-ACP → ACP + 1-octadec-11-enoyl-sn-glycerol 3-phosphate | cytosol | 2.3.1.15 | peg.187 and peg.5122 | -
1-octadec-7-enoyl-sn-glycerol 3-phosphate O-acyltransferase (n-C18:1) | Octadecenoyl-ACP + 1-octadec-11-enoyl-sn-glycerol 3-phosphate → ACP + 1,2-dioctadec-11-enoyl-sn-glycerol 3-phosphate | cytosol | 2.3.1.51 | (peg.3255) or (peg.3320) | -
CDP-diacylglycerol synthetase (n-C18:1) | CTP + 1,2-dioctadec-11-enoyl-sn-glycerol 3-phosphate ⇌ PPi + CDP-1,2-dioctadec-11-enoylglycerol | cytosol | 2.7.7.41 | (peg.3321) or (peg.408) | -
Phosphatidylserine syntase (n-C18:1) | L-Serine + CDP-1,2-dioctadec-11-enoylglycerol → CMP + H+ + phosphatidylserine dioctadec-11-enoyl | cytosol | 2.7.8.8 | peg.3756 | -
diacylglycerol kinase (n-C18:1) | ATP + 1,2-Diacyl-sn-glycerol dioctadec-11-enoyl ⇌ ADP + 1,2-dioctadec-11-enoyl-sn-glycerol 3-phosphate | cytosol | 2.7.1.107 | peg.3764 | -
Phospholipase A1 (phosphatidate, n-C18:1) (periplasm) | H2O + 1,2-dioctadec-11-enoyl-sn-glycerol 3-phosphate ⇌ H+ + octadecenoate + 2-octadec-11-enoyl-sn-glycerol 3-phosphate | cytosol | 3.1.1.32 | peg.4355 | -
Phospholipase A1 (phosphatidylethanolamine, n-C18:1) (periplasm) | H2O + phosphatidylethanolamine dioctadec-11-enoyl ⇌ H+ + octadecenoate + 2-Acyl-sn-glycero-3-phosphoethanolamine octadec-11-enoyl | cytosol | 3.1.1.32 | peg.4355 | -
Lysophospholipase L2 (2-acylglycerophosphoglycerol, n-C14:0) | H2O + 2-Acyl-sn-glycero-3-phosphoglycerol tetradecanoyl ⇌ H+ + Glycerophosphoglycerol + Myristic acid | cytosol | 3.1.1.5 | peg.5019 | -
Lysophospholipase L2 (2-acylglycerophosphoglycerol, n-C16:0) | H2O + 2-Acyl-sn-glycero-3-phosphoglycerol hexadecanoyl ⇌ H+ + Palmitate + Glycerophosphoglycerol | cytosol | 3.1.1.5 | peg.5019 | -
Phospholipase A1 (phosphatidate, n-C16:0) (periplasm) | H2O + 1,2-dihexadecanoyl-sn-glycerol 3-phosphate ⇌ H+ + Palmitate + 2-hexadecanoyl-sn-glycerol 3-phosphate | cytosol | 3.1.1.32 | peg.4355 | -
diacylglycerol kinase (n-C18:0) | ATP + 1,2-Diacyl-sn-glycerol dioctadecanoyl ⇌ ADP + 1,2-dioctadecanoyl-sn-glycerol 3-phosphate | cytosol | 2.7.1.107 | peg.3764 | -
1-tetradec-7-enoyl-sn-glycerol 3-phosphate O-acyltransferase (n-C14:1) | Tetradecenoyl-ACP + 1-tetradec-7-enoyl-sn-glycerol 3-phosphate → ACP + 1,2-ditetradec-7-enoyl-sn-glycerol 3-phosphate | cytosol | 2.3.1.51 | (peg.3255) or (peg.3320) | -
diacylglycerol kinase (n-C14:1) | ATP + 1,2-Diacyl-sn-glycerol ditetradec-7-enoyl ⇌ ADP + 1,2-ditetradec-7-enoyl-sn-glycerol 3-phosphate | cytosol | 2.7.1.107 | peg.3764 | -
CDP-diacylglycerol synthetase (n-C14:1) | CTP + 1,2-ditetradec-7-enoyl-sn-glycerol 3-phosphate ⇌ PPi + CDP-1,2-ditetradec-7-enoylglycerol | cytosol | 2.7.7.41 | (peg.3321) or (peg.408) | -
Phosphatidylserine syntase (n-C14:1) | L-Serine + CDP-1,2-ditetradec-7-enoylglycerol → CMP + H+ + phosphatidylserine ditetradec-7-enoyl | cytosol | 2.7.8.8 | peg.3756 | -
4-methyl-3-oxo-hexanoyl-ACP:NADP+ oxidoreductase | NADPH + H+ + 4-methyl-3-oxo-hexanoyl-ACP ⇌ NADP + 4-methyl-3-hydroxy-hexanoyl-ACP | cytosol | 1.1.1.0 | (peg.1359) or (peg.1548) or (peg.1646) or (peg.1787) or (peg.2220) or (peg.4543) or (peg.5126) or (peg.796) or (peg.801) | -
4-methyl-3-hydroxy-hexanoyl-ACP hydro-lyase | 4-methyl-3-hydroxy-hexanoyl-ACP ⇌ H2O + 4-methyl-trans-hex-2-enoyl-ACP | cytosol | 4.2.1.0 | peg.402 | -
4-methyl-trans-hex-2-enoyl-ACP:NAD+ oxidoreductase (A-specific) | NADH + H+ + 4-methyl-trans-hex-2-enoyl-ACP → NAD + 4-methyl-hexanoyl-ACP | cytosol | 1.3.1.0 | peg.3653 | -
4-methyl-hexanoyl-ACP:malonyl-[acyl-carrier-protein] C-acyltransferase (decarboxylating) | H+ + Malonyl-acyl-carrierprotein- + 4-methyl-hexanoyl-ACP → CO2 + ACP + 6-methyl-3-oxo-octanoyl-ACP | cytosol | 2.3.1.0 | peg.5123 and peg.5128 | -
6-methyl-3-oxo-octanoyl-ACP:NADP+ oxidoreductase | NADPH + H+ + 6-methyl-3-oxo-octanoyl-ACP ⇌ NADP + 6-methyl-3-hydroxy-octanoyl-ACP | cytosol | 1.1.1.0 | (peg.1359) or (peg.1548) or (peg.1646) or (peg.1787) or (peg.2220) or (peg.4543) or (peg.5126) or (peg.796) or (peg.801) | -
6-methyl-3-hydroxy-octanoyl-ACP hydro-lyase | 6-methyl-3-hydroxy-octanoyl-ACP ⇌ H2O + 6-methyl-trans-oct-2-enoyl-ACP | cytosol | 4.2.1.0 | peg.402 | -
6-methyl-trans-oct-2-enoyl-ACP:NAD+ oxidoreductase (A-specific) | NADH + H+ + 6-methyl-trans-oct-2-enoyl-ACP → NAD + 6-methyl-octanoyl-ACP | cytosol | 1.3.1.0 | peg.3653 | -
6-methyl-octanoyl-ACP:malonyl-[acyl-carrier-protein] C-acyltransferase (decarboxylating) | H+ + Malonyl-acyl-carrierprotein- + 6-methyl-octanoyl-ACP → CO2 + ACP + 8-methyl-3-oxo-decanoyl-ACP | cytosol | 2.3.1.0 | peg.5123 and peg.5128 | -
8-methyl-3-oxo-decanoyl-ACP:NADP+ oxidoreductase | NADPH + H+ + 8-methyl-3-oxo-decanoyl-ACP ⇌ NADP + 8-methyl-3-hydroxy-decanoyl-ACP | cytosol | 1.1.1.0 | (peg.1359) or (peg.1548) or (peg.1646) or (peg.1787) or (peg.2220) or (peg.4543) or (peg.5126) or (peg.796) or (peg.801) | -
8-methyl-3-hydroxy-decanoyl-ACP hydro-lyase | 8-methyl-3-hydroxy-decanoyl-ACP ⇌ H2O + 8-methyl-trans-dec-2-enoyl-ACP | cytosol | 4.2.1.0 | peg.402 | -
8-methyl-trans-dec-2-enoyl-ACP:NAD+ oxidoreductase (A-specific) | NADH + H+ + 8-methyl-trans-dec-2-enoyl-ACP → NAD + 8-methyl-decanoyl-ACP | cytosol | 1.3.1.0 | peg.3653 | -
8-methyl-decanoyl-ACP:malonyl-[acyl-carrier-protein] C-acyltransferase (decarboxylating) | H+ + Malonyl-acyl-carrierprotein- + 8-methyl-decanoyl-ACP → CO2 + ACP + 10-methyl-3-oxo-dodecanoyl-ACP | cytosol | 2.3.1.0 | peg.5123 and peg.5128 | -
10-methyl-3-oxo-dodecanoyl-ACP:NADP+ oxidoreductase | NADPH + H+ + 10-methyl-3-oxo-dodecanoyl-ACP ⇌ NADP + 10-methyl-3-hydroxy-dodecanoyl-ACP | cytosol | 1.1.1.0 | (peg.1359) or (peg.1548) or (peg.1646) or (peg.1787) or (peg.2220) or (peg.4543) or (peg.5126) or (peg.796) or (peg.801) | -
10-methyl-3-hydroxy-dodecanoyl-ACP hydro-lyase | 10-methyl-3-hydroxy-dodecanoyl-ACP ⇌ H2O + 10-methyl-trans-dodec-2-enoyl-ACP | cytosol | 4.2.1.0 | peg.402 | -
10-methyl-trans-dodec-2-enoyl-ACP:NAD+ oxidoreductase (A-specific) | NADH + H+ + 10-methyl-trans-dodec-2-enoyl-ACP → NAD + 10-methyl-dodecanoyl-ACP | cytosol | 1.3.1.0 | peg.3653 | -
10-methyl-dodecanoyl-ACP:malonyl-[acyl-carrier-protein] C-acyltransferase (decarboxylating) | H+ + Malonyl-acyl-carrierprotein- + 10-methyl-dodecanoyl-ACP → CO2 + ACP + 12-methyl-3-oxo-tetra-decanoyl-ACP | cytosol | 2.3.1.0 | peg.5123 and peg.5128 | -
12-methyl-3-oxo-tetra-decanoyl-ACP:NADP+ oxidoreductase | NADPH + H+ + 12-methyl-3-oxo-tetra-decanoyl-ACP ⇌ NADP + 12-methyl-3-hydroxy-tetra-decanoyl-ACP | cytosol | 1.1.1.0 | (peg.1359) or (peg.1548) or (peg.1646) or (peg.1787) or (peg.2220) or (peg.4543) or (peg.5126) or (peg.796) or (peg.801) | -
12-methyl-3-hydroxy-tetra-decanoyl-ACP hydro-lyase | 12-methyl-3-hydroxy-tetra-decanoyl-ACP ⇌ H2O + 12-methyl-trans-tetra-dec-2-enoyl-ACP | cytosol | 4.2.1.0 | peg.402 | -
12-methyl-trans-tetra-dec-2-enoyl-ACP:NAD+ oxidoreductase (A-specific) | NADH + H+ + 12-methyl-trans-tetra-dec-2-enoyl-ACP → NAD + 12-methyl-tetra-decanoyl-ACP | cytosol | 1.3.1.0 | peg.3653 | -
12-methyl-tetra-decanoyl-ACP:malonyl-[acyl-carrier-protein] C-acyltransferase (decarboxylating) | H+ + Malonyl-acyl-carrierprotein- + 12-methyl-tetra-decanoyl-ACP → CO2 + ACP + 14-methyl-3-oxo-hexa-decanoyl-ACP | cytosol | 2.3.1.0 | peg.5123 and peg.5128 | -
14-methyl-3-oxo-hexa-decanoyl-ACP:NADP+ oxidoreductase | NADPH + H+ + 14-methyl-3-oxo-hexa-decanoyl-ACP ⇌ NADP + 14-methyl-3-hydroxy-hexa-decanoyl-ACP | cytosol | 1.1.1.0 | (peg.1359) or (peg.1548) or (peg.1646) or (peg.1787) or (peg.2220) or (peg.4543) or (peg.5126) or (peg.796) or (peg.801) | -
14-methyl-3-hydroxy-hexa-decanoyl-ACP hydro-lyase | 14-methyl-3-hydroxy-hexa-decanoyl-ACP ⇌ H2O + 14-methyl-trans-hexa-dec-2-enoyl-ACP | cytosol | 4.2.1.0 | peg.402 | -
14-methyl-trans-hexa-dec-2-enoyl-ACP:NAD+ oxidoreductase (A-specific) | NADH + H+ + 14-methyl-trans-hexa-dec-2-enoyl-ACP → NAD + 14-methyl-hexa-decanoyl-ACP | cytosol | 1.3.1.0 | peg.3653 | -
palmitoyl-1-acylglycerol-3-phosphate O-acyltransferase | Palmitoyl-CoA + 1-hexadecanoyl-sn-glycerol 3-phosphate → CoA + 1,2-dihexadecanoyl-sn-glycerol 3-phosphate | cytosol | 2.3.1.51 | (peg.3255) or (peg.3320) | -
diacylglycerol kinase (n-C16:0) | ATP + 1,2-Diacyl-sn-glycerol dihexadecanoyl ⇌ ADP + 1,2-dihexadecanoyl-sn-glycerol 3-phosphate | cytosol | 2.7.1.107 | peg.3764 | -
CDP-diacylglycerol synthetase (n-C16:0) | CTP + 1,2-dihexadecanoyl-sn-glycerol 3-phosphate ⇌ PPi + CDP-1,2-dihexadecanoylglycerol | cytosol | 2.7.7.41 | (peg.3321) or (peg.408) | -
Phosphatidylserine syntase (n-C16:0) | L-Serine + CDP-1,2-dihexadecanoylglycerol → CMP + H+ + phosphatidylserine dihexadecanoyl | cytosol | 2.7.8.8 | peg.3756 | -
1-hexadecanoyl-sn-glycerol 3-phosphate O-acyltransferase (n-C16:0) | Palmitoyl-ACP + 1-hexadecanoyl-sn-glycerol 3-phosphate → ACP + 1,2-dihexadecanoyl-sn-glycerol 3-phosphate | cytosol | 2.3.1.51 | (peg.3255) or (peg.3320) | -
diacylglycerol kinase (n-C14:0) | ATP + 1,2-Diacyl-sn-glycerol ditetradecanoyl ⇌ ADP + 1,2-ditetradecanoyl-sn-glycerol 3-phosphate | cytosol | 2.7.1.107 | peg.3764 | -
1-tetradecanoyl-sn-glycerol 3-phosphate O-acyltransferase (n-C14:0) | Myristoyl-ACP + 1-tetradecanoyl-sn-glycerol 3-phosphate → ACP + 1,2-ditetradecanoyl-sn-glycerol 3-phosphate | cytosol | 2.3.1.51 | (peg.3255) or (peg.3320) | -
5-methyl-3-oxo-hexanoyl-ACP:NADP+ oxidoreductase | NADPH + H+ + 5-methyl-3-oxo-hexanoyl-ACP ⇌ NADP + 5-methyl-3-hydroxy-hexanoyl-ACP | cytosol | 1.1.1.0 | (peg.1359) or (peg.1548) or (peg.1646) or (peg.1787) or (peg.2220) or (peg.4543) or (peg.5126) or (peg.796) or (peg.801) | -
5-methyl-3-hydroxy-hexanoyl-ACP hydro-lyase | 5-methyl-3-hydroxy-hexanoyl-ACP ⇌ H2O + 5-methyl-trans-hex-2-enoyl-ACP | cytosol | 4.2.1.0 | peg.402 | -
5-methyl-trans-hex-2-enoyl-ACP:NAD+ oxidoreductase (A-specific) | NADH + H+ + 5-methyl-trans-hex-2-enoyl-ACP → NAD + 5-methyl-hexanoyl-ACP | cytosol | 1.3.1.0 | peg.3653 | -
5-methyl-hexanoyl-ACP:malonyl-[acyl-carrier-protein] C-acyltransferase (decarboxylating) | H+ + Malonyl-acyl-carrierprotein- + 5-methyl-hexanoyl-ACP → CO2 + ACP + 7-methyl-3-oxo-octanoyl-ACP | cytosol | 2.3.1.0 | peg.5123 and peg.5128 | -
7-methyl-3-oxo-octanoyl-ACP:NADP+ oxidoreductase | NADPH + H+ + 7-methyl-3-oxo-octanoyl-ACP ⇌ NADP + 7-methyl-3-hydroxy-octanoyl-ACP | cytosol | 1.1.1.0 | (peg.1359) or (peg.1548) or (peg.1646) or (peg.1787) or (peg.2220) or (peg.4543) or (peg.5126) or (peg.796) or (peg.801) | -
7-methyl-3-hydroxy-octanoyl-ACP hydro-lyase | 7-methyl-3-hydroxy-octanoyl-ACP ⇌ H2O + 7-methyl-trans-oct-2-enoyl-ACP | cytosol | 4.2.1.0 | peg.402 | -
7-methyl-trans-oct-2-enoyl-ACP:NAD+ oxidoreductase (A-specific) | NADH + H+ + 7-methyl-trans-oct-2-enoyl-ACP → NAD + 7-methyl-octanoyl-ACP | cytosol | 1.3.1.0 | peg.3653 | -
7-methyl-octanoyl-ACP:malonyl-[acyl-carrier-protein] C-acyltransferase (decarboxylating) | H+ + Malonyl-acyl-carrierprotein- + 7-methyl-octanoyl-ACP → CO2 + ACP + 9-methyl-3-oxo-decanoyl-ACP | cytosol | 2.3.1.0 | peg.5123 and peg.5128 | -
9-methyl-3-oxo-decanoyl-ACP:NADP+ oxidoreductase | NADPH + H+ + 9-methyl-3-oxo-decanoyl-ACP ⇌ NADP + 9-methyl-3-hydroxy-decanoyl-ACP | cytosol | 1.1.1.0 | (peg.1359) or (peg.1548) or (peg.1646) or (peg.1787) or (peg.2220) or (peg.4543) or (peg.5126) or (peg.796) or (peg.801) | -
9-methyl-3-hydroxy-decanoyl-ACP hydro-lyase | 9-methyl-3-hydroxy-decanoyl-ACP ⇌ H2O + 9-methyl-trans-dec-2-enoyl-ACP | cytosol | 4.2.1.0 | peg.402 | -
9-methyl-trans-dec-2-enoyl-ACP:NAD+ oxidoreductase (A-specific) | NADH + H+ + 9-methyl-trans-dec-2-enoyl-ACP → NAD + 9-methyl-decanoyl-ACP | cytosol | 1.3.1.0 | peg.3653 | -
9-methyl-decanoyl-ACP:malonyl-[acyl-carrier-protein] C-acyltransferase (decarboxylating) | H+ + Malonyl-acyl-carrierprotein- + 9-methyl-decanoyl-ACP → CO2 + ACP + 11-methyl-3-oxo-dodecanoyl-ACP | cytosol | 2.3.1.0 | peg.5123 and peg.5128 | -
11-methyl-3-oxo-dodecanoyl-ACP:NADP+ oxidoreductase | NADPH + H+ + 11-methyl-3-oxo-dodecanoyl-ACP ⇌ NADP + 11-methyl-3-hydroxy-dodecanoyl-ACP | cytosol | 1.1.1.0 | (peg.1359) or (peg.1548) or (peg.1646) or (peg.1787) or (peg.2220) or (peg.4543) or (peg.5126) or (peg.796) or (peg.801) | -
11-methyl-3-hydroxy-dodecanoyl-ACP hydro-lyase | 11-methyl-3-hydroxy-dodecanoyl-ACP ⇌ H2O + 11-methyl-trans-dodec-2-enoyl-ACP | cytosol | 4.2.1.0 | peg.402 | -
11-methyl-trans-dodec-2-enoyl-ACP:NAD+ oxidoreductase (A-specific) | NADH + H+ + 11-methyl-trans-dodec-2-enoyl-ACP → NAD + 11-methyl-dodecanoyl-ACP | cytosol | 1.3.1.0 | peg.3653 | -
11-methyl-dodecanoyl-ACP:malonyl-[acyl-carrier-protein] C-acyltransferase (decarboxylating) | H+ + Malonyl-acyl-carrierprotein- + 11-methyl-dodecanoyl-ACP → CO2 + ACP + 13-methyl-3-oxo-tetra-decanoyl-ACP | cytosol | 2.3.1.0 | peg.5123 and peg.5128 | -
13-methyl-3-oxo-tetra-decanoyl-ACP:NADP+ oxidoreductase | NADPH + H+ + 13-methyl-3-oxo-tetra-decanoyl-ACP ⇌ NADP + 13-methyl-3-hydroxy-tetra-decanoyl-ACP | cytosol | 1.1.1.0 | (peg.1359) or (peg.1548) or (peg.1646) or (peg.1787) or (peg.2220) or (peg.4543) or (peg.5126) or (peg.796) or (peg.801) | -
13-methyl-3-hydroxy-tetra-decanoyl-ACP hydro-lyase | 13-methyl-3-hydroxy-tetra-decanoyl-ACP ⇌ H2O + 13-methyl-trans-tetra-dec-2-enoyl-ACP | cytosol | 4.2.1.0 | peg.402 | -
13-methyl-trans-tetra-dec-2-enoyl-ACP:NAD+ oxidoreductase (A-specific) | NADH + H+ + 13-methyl-trans-tetra-dec-2-enoyl-ACP → NAD + 13-methyl-tetra-decanoyl-ACP | cytosol | 1.3.1.0 | peg.3653 | -
13-methyl-tetra-decanoyl-ACP:malonyl-[acyl-carrier-protein] C-acyltransferase (decarboxylating) | H+ + Malonyl-acyl-carrierprotein- + 13-methyl-tetra-decanoyl-ACP → CO2 + ACP + 15-methyl-3-oxo-hexa-decanoyl-ACP | cytosol | 2.3.1.0 | peg.5123 and peg.5128 | -
15-methyl-3-oxo-hexa-decanoyl-ACP:NADP+ oxidoreductase | NADPH + H+ + 15-methyl-3-oxo-hexa-decanoyl-ACP ⇌ NADP + 15-methyl-3-hydroxy-hexa-decanoyl-ACP | cytosol | 1.1.1.0 | (peg.1359) or (peg.1548) or (peg.1646) or (peg.1787) or (peg.2220) or (peg.4543) or (peg.5126) or (peg.796) or (peg.801) | -
15-methyl-3-hydroxy-hexa-decanoyl-ACP hydro-lyase | 15-methyl-3-hydroxy-hexa-decanoyl-ACP ⇌ H2O + 15-methyl-trans-hexa-dec-2-enoyl-ACP | cytosol | 4.2.1.0 | peg.402 | -
15-methyl-trans-hexa-dec-2-enoyl-ACP:NAD+ oxidoreductase (A-specific) | NADH + H+ + 15-methyl-trans-hexa-dec-2-enoyl-ACP → NAD + 15-methyl-hexa-decanoyl-ACP | cytosol | 1.3.1.0 | peg.3653 | -
4-methyl-3-oxo-pentanoyl-ACP:NADP+ oxidoreductase | NADPH + H+ + 4-methyl-3-oxo-pentanoyl-ACP ⇌ NADP + 4-methyl-3-hydroxy-pentanoyl-ACP | cytosol | 1.1.1.0 | (peg.1359) or (peg.1548) or (peg.1646) or (peg.1787) or (peg.2220) or (peg.4543) or (peg.5126) or (peg.796) or (peg.801) | -
4-methyl-3-hydroxy-pentanoyl-ACP hydro-lyase | 4-methyl-3-hydroxy-pentanoyl-ACP ⇌ H2O + 4-methyl-trans-pent-2-enoyl-ACP | cytosol | 4.2.1.0 | peg.402 | -
4-methyl-trans-pent-2-enoyl-ACP:NAD+ oxidoreductase (A-specific) | NADH + H+ + 4-methyl-trans-pent-2-enoyl-ACP → NAD + 4-methyl-pentanoyl-ACP | cytosol | 1.3.1.0 | peg.3653 | -
4-methyl-pentanoyl-ACP:malonyl-[acyl-carrier-protein] C-acyltransferase (decarboxylating) | H+ + Malonyl-acyl-carrierprotein- + 4-methyl-pentanoyl-ACP → CO2 + ACP + 6-methyl-3-oxo-heptanoyl-ACP | cytosol | 2.3.1.0 | peg.5123 and peg.5128 | -
6-methyl-3-oxo-heptanoyl-ACP:NADP+ oxidoreductase | NADPH + H+ + 6-methyl-3-oxo-heptanoyl-ACP ⇌ NADP + 6-methyl-3-hydroxy-heptanoyl-ACP | cytosol | 1.1.1.0 | (peg.1359) or (peg.1548) or (peg.1646) or (peg.1787) or (peg.2220) or (peg.4543) or (peg.5126) or (peg.796) or (peg.801) | -
6-methyl-3-hydroxy-heptanoyl-ACP hydro-lyase | 6-methyl-3-hydroxy-heptanoyl-ACP ⇌ H2O + 6-methyl-trans-hept-2-enoyl-ACP | cytosol | 4.2.1.0 | peg.402 | -
6-methyl-trans-hept-2-enoyl-ACP:NAD+ oxidoreductase (A-specific) | NADH + H+ + 6-methyl-trans-hept-2-enoyl-ACP → NAD + 6-methyl-heptanoyl-ACP | cytosol | 1.3.1.0 | peg.3653 | -
6-methyl-heptanoyl-ACP:malonyl-[acyl-carrier-protein] C-acyltransferase (decarboxylating) | H+ + Malonyl-acyl-carrierprotein- + 6-methyl-heptanoyl-ACP → CO2 + ACP + 8-methyl-3-oxo-nonanoyl-ACP | cytosol | 2.3.1.0 | peg.5123 and peg.5128 | -
8-methyl-3-oxo-nonanoyl-ACP:NADP+ oxidoreductase | NADPH + H+ + 8-methyl-3-oxo-nonanoyl-ACP ⇌ NADP + 8-methyl-3-hydroxy-nonanoyl-ACP | cytosol | 1.1.1.0 | (peg.1359) or (peg.1548) or (peg.1646) or (peg.1787) or (peg.2220) or (peg.4543) or (peg.5126) or (peg.796) or (peg.801) | -
8-methyl-3-hydroxy-nonanoyl-ACP hydro-lyase | 8-methyl-3-hydroxy-nonanoyl-ACP ⇌ H2O + 8-methyl-trans-non-2-enoyl-ACP | cytosol | 4.2.1.0 | peg.402 | -
8-methyl-trans-non-2-enoyl-ACP:NAD+ oxidoreductase (A-specific) | NADH + H+ + 8-methyl-trans-non-2-enoyl-ACP → NAD + 8-methyl-nonanoyl-ACP | cytosol | 1.3.1.0 | peg.3653 | -
8-methyl-nonanoyl-ACP:malonyl-[acyl-carrier-protein] C-acyltransferase (decarboxylating) | H+ + Malonyl-acyl-carrierprotein- + 8-methyl-nonanoyl-ACP → CO2 + ACP + 10-methyl-3-oxo-undecanoyl-ACP | cytosol | 2.3.1.0 | peg.5123 and peg.5128 | -
10-methyl-3-oxo-undecanoyl-ACP:NADP+ oxidoreductase | NADPH + H+ + 10-methyl-3-oxo-undecanoyl-ACP ⇌ NADP + 10-methyl-3-hydroxy-undecanoyl-ACP | cytosol | 1.1.1.0 | (peg.1359) or (peg.1548) or (peg.1646) or (peg.1787) or (peg.2220) or (peg.4543) or (peg.5126) or (peg.796) or (peg.801) | -
10-methyl-3-hydroxy-undecanoyl-ACP hydro-lyase | 10-methyl-3-hydroxy-undecanoyl-ACP ⇌ H2O + 10-methyl-trans-undec-2-enoyl-ACP | cytosol | 4.2.1.0 | peg.402 | -
10-methyl-trans-undec-2-enoyl-ACP:NAD+ oxidoreductase (A-specific) | NADH + H+ + 10-methyl-trans-undec-2-enoyl-ACP → NAD + 10-methyl-undecanoyl-ACP | cytosol | 1.3.1.0 | peg.3653 | -
10-methyl-undecanoyl-ACP:malonyl-[acyl-carrier-protein] C-acyltransferase (decarboxylating) | H+ + Malonyl-acyl-carrierprotein- + 10-methyl-undecanoyl-ACP → CO2 + ACP + 12-methyl-3-oxo-tridecanoyl-ACP | cytosol | 2.3.1.0 | peg.5123 and peg.5128 | -
12-methyl-3-oxo-tridecanoyl-ACP:NADP+ oxidoreductase | NADPH + H+ + 12-methyl-3-oxo-tridecanoyl-ACP ⇌ NADP + 12-methyl-3-hydroxy-tridecanoyl-ACP | cytosol | 1.1.1.0 | (peg.1359) or (peg.1548) or (peg.1646) or (peg.1787) or (peg.2220) or (peg.4543) or (peg.5126) or (peg.796) or (peg.801) | -
12-methyl-3-hydroxy-tridecanoyl-ACP hydro-lyase | 12-methyl-3-hydroxy-tridecanoyl-ACP ⇌ H2O + 12-methyl-trans-tridec-2-enoyl-ACP | cytosol | 4.2.1.0 | peg.402 | -
12-methyl-trans-tridec-2-enoyl-ACP:NAD+ oxidoreductase (A-specific) | NADH + H+ + 12-methyl-trans-tridec-2-enoyl-ACP → NAD + 12-methyl-tridecanoyl-ACP | cytosol | 1.3.1.0 | peg.3653 | -
12-methyl-tridecanoyl-ACP:malonyl-[acyl-carrier-protein] C-acyltransferase (decarboxylating) | H+ + Malonyl-acyl-carrierprotein- + 12-methyl-tridecanoyl-ACP → CO2 + ACP + 14-methyl-3-oxo-pentadecanoyl-ACP | cytosol | 2.3.1.0 | peg.5123 and peg.5128 | -
14-methyl-3-oxo-pentadecanoyl-ACP:NADP+ oxidoreductase | NADPH + H+ + 14-methyl-3-oxo-pentadecanoyl-ACP ⇌ NADP + 14-methyl-3-hydroxy-pentadecanoyl-ACP | cytosol | 1.1.1.0 | (peg.1359) or (peg.1548) or (peg.1646) or (peg.1787) or (peg.2220) or (peg.4543) or (peg.5126) or (peg.796) or (peg.801) | -
14-methyl-3-hydroxy-pentadecanoyl-ACP hydro-lyase | 14-methyl-3-hydroxy-pentadecanoyl-ACP ⇌ H2O + 14-methyl-trans-pentadec-2-enoyl-ACP | cytosol | 4.2.1.0 | peg.402 | -
14-methyl-trans-pentadec-2-enoyl-ACP:NAD+ oxidoreductase (A-specific) | NADH + H+ + 14-methyl-trans-pentadec-2-enoyl-ACP → NAD + 14-methyl-pentadecanoyl-ACP | cytosol | 1.3.1.0 | peg.3653 | -
isoheptadecanoyl-CDPdiacylglycerol-serine O-phosphatidyltransferase | L-Serine + CDP-1,2-diisoheptadecanoylglycerol → CMP + H+ + Diisoheptadecanoylphosphatidylserine | cytosol | 2.7.8.8 | peg.3756 | -
Ammonia transport via diffusion | NH3 [extracellular] ⇌ NH3 [cytosol] | several | - | (peg.3450) or (peg.4995) | -
Heme O synthase | H2O + Heme + Farnesyldiphosphate ⇌ PPi + hemeO | cytosol | 2.5.1.- | peg.2004 | -
Dipeptide transport via ABC system (met-ala) | H2O [cytosol] + ATP [cytosol] + met-L-ala-L [extracellular] → ADP [cytosol] + Phosphate [cytosol] + H+ [cytosol] + met-L-ala-L [cytosol] | several | 3.A.1.5.- | (peg.2689) or (peg.4427) or (peg.5402 and peg.5403 and peg.5404 and peg.5405 and peg.5406) | -
aminopeptidase | H2O + H+ + met-L-ala-L ⇌ L-Alanine + L-Methionine | cytosol | - | (peg.180) or (peg.300) or (peg.3665) | -
aminopeptidase | H2O + ala-L-Thr-L ⇌ L-Alanine + L-Threonine | cytosol | 3.4.11.2 | (peg.180) or (peg.300) or (peg.3665) | -
Protein synthesis (B. subtilis) | 0.4928 L-Glutamate + 0.7723 Glycine + 0.5051 L-Alanine + 0.6114 L-Lysine + 0.2801 L-Aspartate + 0.3653 L-Arginine + 0.4928 L-Glutamine + 0.4091 L-Serine + 0.2145 L-Methionine + 0.1028 L-Tryptophan + 0.3329 L-Phenylalanine + 0.2097 L-Tyrosine + 0.1073 L-Cysteine + 0.6555 L-Leucine + 0.1546 L-Histidine + 0.3041 L-Proline + 0.2801 L-Asparagine + 0.5807 L-Valine + 0.3526 L-Threonine + 0.5107 L-Isoleucine ⇌ Protein | cytosol | - | (peg.1046 and peg.1047 and peg.1048 and peg.1090 and peg.1201 and peg.1224 and peg.1533 and peg.1534 and peg.1617 and peg.202 and peg.2091 and peg.2093 and peg.2094 and peg.2387 and peg.2390 and peg.2937 and peg.2984 and peg.3011 and peg.3068 and peg.3095 and peg.3096 and peg.3101 and peg.323 and peg.3382 and peg.3383 and peg.3413 and peg.3414 and peg.3415 and peg.3571 and peg.3572 and peg.3573 and peg.3574 and peg.3575 and peg.3576 and peg.3577 and peg.3578 and peg.3579 and peg.3580 and peg.3581 and peg.3816 and peg.3968 and peg.3969 and peg.3970 and peg.3971 and peg.3973 and peg.413 and peg.4173 and peg.4179 and peg.4181 and peg.4274 and peg.4275 and peg.4485 and peg.4486 and peg.4487 and peg.4488 and peg.4489 and peg.4490 and peg.4491 and peg.4492 and peg.4493 and peg.4494 and peg.4497 and peg.4498 and peg.4499 and peg.4500 and peg.4502 and peg.454 and peg.4978 and peg.5121 and peg.5152 and peg.5260 and peg.5293 and peg.5452 and peg.5456 and peg.5500) or (peg.1046 and peg.1047 and peg.1048 and peg.1090 and peg.1201 and peg.1224 and peg.1533 and peg.1534 and peg.1617 and peg.202 and peg.2091 and peg.2093 and peg.2094 and peg.2387 and peg.2390 and peg.2937 and peg.2984 and peg.3011 and peg.3068 and peg.3095 and peg.3096 and peg.323 and peg.3382 and peg.3383 and peg.3413 and peg.3414 and peg.3415 and peg.3571 and peg.3572 and peg.3573 and peg.3574 and peg.3575 and peg.3576 and peg.3577 and peg.3578 and peg.3579 and peg.3580 and peg.3581 and peg.3816 and peg.3968 and peg.3969 and peg.3970 and peg.3971 and peg.3973 and peg.4086 and peg.413 and peg.4173 and peg.4179 and peg.4181 and peg.4274 and peg.4275 and peg.4485 and peg.4486 and peg.4487 and peg.4488 and peg.4489 and peg.4490 and peg.4491 and peg.4492 and peg.4493 and peg.4494 and peg.4497 and peg.4498 and peg.4499 and peg.4500 and peg.4502 and peg.454 and peg.4978 and peg.5121 and peg.5152 and peg.5260 and peg.5293 and peg.5452 and peg.5456 and peg.5500) | -